Pathway: Pentose and glucuronate interconversions - Thalassospira sp. B30-1
KEGG pathway thad00040
Organism: Thalassospira sp. B30-1 (Prokaryotes > Bacteria > Alphaproteobacteria > Thalassospira)
Projected from a reference pathway through KEGG orthologs, so not all of it need apply to this organism.
Only part of this genome's gene assignments is listed here.
Class: Metabolism > Carbohydrate metabolism

[Reactions]
* D-Xylulose <=> D-Xylulose 5-phosphate. ATP + D-Xylulose <=> ADP + D-Xylulose 5-phosphate (R01639, EC 2.7.1.17). Catalysed by xylulokinase: xylB (IT971_14810), xylB (IT971_18795).
* D-Glucose 1-phosphate => UDP-glucose. UTP + D-Glucose 1-phosphate <=> Diphosphate + UDP-glucose (R00289, EC 2.7.7.9). Catalysed by UTP--glucose-1-phosphate uridylyltransferase: galU (IT971_12760).
* D-Xylulose <=> D-Lyxose (R01898, EC 5.3.1.15). Catalysed by D-lyxose ketol-isomerase: IT971_00905.
* 2-Dehydro-3-deoxy-D-gluconate <=> (4S)-4,6-Dihydroxy-2,5-dioxohexanoate. 2-Dehydro-3-deoxy-D-gluconate + NAD+ <=> (4S)-4,6-Dihydroxy-2,5-dioxohexanoate + NADH + H+ (R01542, EC 1.1.1.127). Catalysed by 2-dehydro-3-deoxy-D-gluconate 5-dehydrogenase: kduD (IT971_14535).
